One subsystem of 2702.492 (emmamglass/bacterialvaginosis_interactions), a genome-scale metabolic model of Gardnerella vaginalis: 4 reactions and 2 genes.
The model file names no subsystems; reactions are grouped by the subsystem or pathway that their identifiers have in BiGG, VMH, KEGG or MetaCyc, so a group may be only a fragment of its pathway.
The model names genes by KEGG entries, such as gva:HMPREF0424_1019. These are probably homologs, not this organism's own genes.

reaction | equation | compartment | EC | gene rule | PMID
O-Phospho-4-hydroxy-L-threonine phospho-lyase (adding water) | 4-(Phosphonooxy)-threonine + H2O => 4-Hydroxy-L-threonine + Phosphate | cytosol | 4.2.3.1 | gva:HMPREF0424_1019 | -
PYRIDOXINE-4-DEHYDROGENASE-RXN | Pyridoxol + NADP <=> Pyridoxal + NADPH + H+ | cytosol | 1.1.1.65 | gva:HMPREF0424_0214 | -
ATP:pyridoxal 5'-phosphotransferase | ATP + Pyridoxal <=> Pyridoxal phosphate + ADP + H+ | cytosol | 2.7.1.35 | - | -
Pyridoxal 5-Phosphate Synthase | L-Glutamine + Glyceraldehyde3-phosphate + D-Ribulose5-phosphate => 3 H2O + Phosphate + Pyridoxal phosphate + L-Glutamate + H+ | cytosol | - | - | -

Subsystem: Vitamin B6 metabolism